One subsystem of AGORA2 Aeromonas hydrophila 259, a genome-scale metabolic model of Aeromonas hydrophila 259, version 2.01: 3 reactions and 8 genes.

1. geranyl-diphosphate diphosphate-lyase [(3R)-linalool-forming]
   Geranyl diphosphate + H2O ⇌ (3R)-Linalool + Diphosphate  (cytosol)
   Genes: F882_RS0110850 or WP_017784992.1

2. geranial:NAD+ oxidoreductase
   H2O + NAD+ + trans-Citral ⇌ Geranic acid + 2 H+ + NADH  (cytosol)
   Genes: F882_RS0110000 or WP_017784923.1 or WP_017785484.1 or F882_RS0115470

3. 3-hydroxy-5-methylhex-4-enoyl-CoA:NAD+ oxidoreductase
   3-Hydroxy-5-methylhex-4-enoyl-CoA + NAD+ ⇌ 5-Methyl-3-oxo-4-hexenoyl-CoA + H+ + NADH  (cytosol)
   Genes: F882_RS0121820 or F882_RS0108095

Genes: F882_RS0110850, WP_017784992.1, F882_RS0110000, WP_017784923.1, WP_017785484.1, F882_RS0115470, F882_RS0121820, F882_RS0108095

Subsystem: Geraniol degradation